One subsystem of EMBL GEMs Scardovia inopinata JCM 12537, a genome-scale metabolic model of Scardovia inopinata JCM 12537: 5 reactions and 5 genes.
The model file names no subsystems; reactions are grouped by the subsystem or pathway that their identifiers have in BiGG, VMH, KEGG or MetaCyc, so a group may be only a fragment of its pathway.

1. Carbamoyl-phosphate synthase (glutamine-hydrolysing), EC 6.3.5.5
   2 ATP + L-Glutamine + H2O + Bicarbonate -> 2 ADP + Carbamoyl phosphate + L-Glutamate + 2 H+ + Phosphate  (cytosol)
   Genes: WP_006293197.1 and WP_006293198.1

2. Ornithine carbamoyltransferase, EC 2.1.3.3
   Carbamoyl phosphate + Ornithine <-> L-Citrulline + H+ + Phosphate  (cytosol)
   Genes: WP_006293691.1

3. Argininosuccinate synthase, EC 6.3.4.5
   L-Aspartate + ATP + L-Citrulline -> AMP + N(omega)-(L-Arginino)succinate + H+ + Diphosphate  (cytosol)
   Genes: WP_006293811.1

4. Argininosuccinate lyase, EC 4.3.2.1
   N(omega)-(L-Arginino)succinate <-> L-Arginine + Fumarate  (cytosol)
   Genes: WP_006293812.1

5. Succinate-semialdehyde dehydrogenase (NAD), EC 1.2.1.24
   H2O + NAD+ + Succinic semialdehyde -> 2 H+ + NADH + Succinate  (cytosol)

Subsystem: Arginine and proline metabolism